445971.6 (emmamglass/ProbioticsAndWomensHealth): Methane metabolism
Organism: Anaerofustis stercorihominis DSM 17244
10 reactions and 19 genes.
The model file names no subsystems; reactions are grouped by the subsystem or pathway that their identifiers have in BiGG, VMH, KEGG or MetaCyc, so a group may be only a fragment of its pathway.
Identifiers like acac:EYQ97_04035 are KEGG genes, often of other species, which seem to stand in for this genome's matching genes.

- Glyceraldehyde3-phosphate + Glycerone-phosphate ⇌ D-fructose-1,6-bisphosphate in the cytosol. Fructose-Bisphosphate Aldolase, Putative (EC 4.1.2.13), encoded by acac:EYQ97_04035 or elm:ELI_3929 or tep:TepRe1_1682 or arf:AR1Y2_0560 or ciu:G4D55_03110.
- H2O + D-fructose-1,6-bisphosphate ⇌ Phosphate + D-fructose-6-phosphate in the cytosol. Fructose-1,6-Bisphosphatase, Putative / D-Fructose-1,6-Bisphosphate 1-Phosphohydrolase, Putative / Fbpase, Putative (EC 3.1.3.11), encoded by hhw:NCTC503_00204.
- D-arabino-6-Phospho-hex-3-ulose ⇌ D-fructose-6-phosphate in the cytosol. D-Arabino-Hex-3-Ulose-6-Phosphate Isomerase (EC 5.3.1.27), encoded by pmar:B0X71_02095 or pof:GS400_02165.
- ATP + D-fructose-6-phosphate ⇌ ADP + H+ + D-fructose-1,6-bisphosphate in the cytosol. Phosphofructokinase (EC 2.7.1.11), encoded by csc:Csac_1830.
- H4MPT + L-Serine ⇌ 5,10-Methylenetetrahydromethanopterin + H2O + Glycine in the cytosol. 5,10-methylenetetrahydromethanopterin:glycine hydroxymethyltransferase (EC 2.1.2.-, 2.1.2.1), encoded by rto:RTO_23720 or amic:Ami3637_07380.
- Methanamine + L-Glutamate ⇌ N-Methyl-L-glutamate + NH3 in the cytosol. Methylamine:L-glutamate N-methyltransferase (EC 2.1.1.21), encoded by gah:GAH_01669 or mpo:Mpop_1575 or cad:Curi_c05380.
- CO2 + 3 H+ + Reducedferredoxin ⇌ CO + H2O + Oxidizedferredoxin in the cytosol. carbon-monoxide,water:ferredoxin oxidoreductase (EC 1.2.7.4), encoded by dto:TOL2_C04270 or ctx:Clo1313_2034.
- Formylmethanofuran + H2O ⇌ Methanofuran + Formate in the cytosol. rxn07849 (EC 1.2.99.5), encoded by dth:DICTH_1969.
- NADP + Formate → NADPH + CO2 in the cytosol. Formate dehydrogenase (NADP+) (EC 1.17.1.10, 1.2.1.43), encoded by dml:Dmul_27610.
- 7,8-didemethyl-8-hydroxy-5-deazariboflavin + lactyl-(2)-diphospho-(5')-guanosine → 10-[(2S,3S,4R)-5-{[(1S)-1-carboxylatoethyl phosphonato]oxy}-2,3,4-trihydroxypentyl]-8-hydroxy- 2,4-dioxo-2H,3H,4H,10H-pyrimido[4,5-b]quinolin-3-ide + H+ + GMP in the cytosol. (2S)-Lactyl-2-Diphospho-5'-Guanosine:7,8-Didemethyl-8-Hydroxy-5-Deazariboflavin Lactylphosphotransferase (EC 2.7.8.28), encoded by nox:C5F49_05785.

Genes: acac:EYQ97_04035, elm:ELI_3929, tep:TepRe1_1682, arf:AR1Y2_0560, ciu:G4D55_03110, pmar:B0X71_02095, pof:GS400_02165, hhw:NCTC503_00204, rto:RTO_23720, amic:Ami3637_07380, gah:GAH_01669, mpo:Mpop_1575, cad:Curi_c05380, csc:Csac_1830, dto:TOL2_C04270, ctx:Clo1313_2034, dth:DICTH_1969, dml:Dmul_27610, nox:C5F49_05785